One subsystem of AGORA2 Streptococcus agalactiae GB00300, a genome-scale metabolic model of Streptococcus agalactiae GB00300, version 2.01: 131 reactions and 42 genes.

1. 14-methyl-hexa-decanoyl-ACP[acyl-carrier-protein] transferase, EC 2.3.1.180
   14-methyl-hexa-decanoyl-ACP + CoA <=> acyl carrier protein + fa12coa,Anteiso-C17:0 CoA Anteisoheptadecanoyl-CoA  (cytosol)
   Genes: WP_001044784.1 or SAG0324_RS119350
   MetaNetX MNXR53361

2. 2-methylbutanoyl-CoA[acyl-carrier-protein] transferase, EC 2.3.1.180
   2-methylbutanoyl-CoA(4-) + acyl carrier protein <=> 2-methylbutanoyl-ACP,2-methylbutyryl-ACP + CoA  (cytosol)
   Genes: SAG0324_RS119350 or WP_001044784.1
   MetaNetX MNXR53357

3. 12-methyl-tetra-decanoyl-ACP[acyl-carrier-protein] transferase, EC 2.3.1.180
   12-methyl-tetra-decanoyl-ACP + CoA <=> acyl carrier protein + fa4coa,Anteiso-C15:0 CoA Anteisopentadecanoyl-CoA  (cytosol)
   Genes: WP_001044784.1 or SAG0324_RS119350
   MetaNetX MNXR53360

4. 2-methylpropionyl-CoA[acyl-carrier-protein] transferase, EC 2.3.1.180
   acyl carrier protein + isobutyryl-CoA(4-) <=> 2-methylpropionyl-ACP,isobutyryl-ACP + CoA  (cytosol)
   Genes: SAG0324_RS119350 or WP_001044784.1
   MetaNetX MNXR53359

5. 14-methyl-pentadecanoyl-ACP[acyl-carrier-protein] transferase, EC 2.3.1.180
   14-methyl-pentadecanoyl-ACP + CoA <=> acyl carrier protein + fa6coa,Iso-C16:0 CoA Isohexadecanoyl-CoA  (cytosol)
   Genes: WP_001044784.1 or SAG0324_RS119350
   MetaNetX MNXR53365

6. 15-methyl-hexa-decanoyl-ACP[acyl-carrier-protein] transferase, EC 2.3.1.180
   15-methyl-hexa-decanoyl-ACP + CoA <=> acyl carrier protein + fa11coa, Iso-C17:0 CoA Isoheptadecanoyl-CoA  (cytosol)
   Genes: SAG0324_RS119350 or WP_001044784.1
   MetaNetX MNXR53363

7. 13-methyl-tetra-decanoyl-ACP[acyl-carrier-protein] transferase, EC 2.3.1.180
   13-methyl-tetra-decanoyl-ACP + CoA <=> acyl carrier protein + fa3coa,Iso-C15:0 CoA Isopentadecanoyl-CoA  (cytosol)
   Genes: WP_001044784.1 or SAG0324_RS119350
   MetaNetX MNXR53362

8. 12-methyl-tridecanoyl-ACP[acyl-carrier-protein] transferase, EC 2.3.1.180
   12-methyl-tridecanoyl-ACP + CoA <=> acyl carrier protein + fa1coa,Iso-C14:0 CoA Isotetradecanoyl-CoA  (cytosol)
   Genes: SAG0324_RS119350 or WP_001044784.1
   MetaNetX MNXR53364

9. 3-methylbutanoyl-CoA[acyl-carrier-protein] transferase, EC 2.3.1.180
   acyl carrier protein + Isovaleryl-CoA <=> 3-methylbutanoyl-ACP,isovaleryl-ACP + CoA  (cytosol)
   Genes: SAG0324_RS119350 or WP_001044784.1
   MetaNetX MNXR53358

10. hexadecanoyl-ACP[acyl-carrier-protein] transferase, EC 2.3.1.180
   CoA + Palmitoyl-ACP (n-C16:0ACP) <=> acyl carrier protein + Palmitoyl-CoA (n-C16:0CoA)  (cytosol)
   Genes: SAG0324_RS119350 or WP_001044784.1
   MetaNetX MNXR78083

11. stearyl-ACP[acyl-carrier-protein] transferase, EC 2.3.1.180
   CoA + Octadecanoyl-ACP (n-C18:0ACP) <=> acyl carrier protein + Stearoyl-CoA (n-C18:0CoA)  (cytosol)
   Genes: SAG0324_RS119350 or WP_001044784.1
   MetaNetX MNXR53368

12. tetradecanoyl-ACP[acyl-carrier-protein] transferase, EC 2.3.1.180
   CoA + Myristoyl-ACP (n-C14:0ACP) <=> acyl carrier protein + Tetradecanoyl-CoA (n-C14:0CoA)  (cytosol)
   Genes: SAG0324_RS119350 or WP_001044784.1
   MetaNetX MNXR53366

13. myristoyl-1-acylglycerol-3-phosphate O-acyltransferase, EC 2.3.1.51
   1-tetradecanoyl-sn-glycerol 3-phosphate + Tetradecanoyl-CoA (n-C14:0CoA) => CoA + 1,2-ditetradecanoyl-sn-glycerol 3-phosphate  (cytosol)
   Genes: SAG0324_RS118445
   MetaNetX MNXR94333

14. CDP-diacylglycerol synthetase (n-C14:0), EC 2.7.7.41
   CTP + H+ + 1,2-ditetradecanoyl-sn-glycerol 3-phosphate => CDP-1,2-ditetradecanoylglycerol + Diphosphate  (cytosol)
   Genes: SAG0324_RS121425 or WP_000664688.1
   MetaNetX MNXR82152

15. Phosphatidylglycerol synthase (n-C14:0), EC 2.7.8.5
   CDP-1,2-ditetradecanoylglycerol + Glycerol 3-phosphate => CMP + H+ + Phosphatidylglycerophosphate (ditetradecanoyl, n-C14:0)  (cytosol)
   Genes: WP_000239224.1 or SAG0324_RS116050 or SAG0324_RS117345
   MetaNetX MNXR69693

16. phosphatidylglycerol phosphate phosphatase (n-C14:0), EC 3.1.3.27
   H2O + Phosphatidylglycerophosphate (ditetradecanoyl, n-C14:0) => Phosphatidylglycerol (ditetradecanoyl, n-C14:0) + phosphate  (cytosol)
   Genes: SAG0324_RS120660
   MetaNetX MNXR94243

17. myristoyl-cardiolipin synthase, EC 2.7.8.-
   2 Phosphatidylglycerol (ditetradecanoyl, n-C14:0) <=> cardiolipin (tetratetradecanoyl, n-C14:0) + Glycerol  (cytosol)
   Genes: SAG0324_RS117055
   MetaNetX MNXR94338

18. palmitoyl-cardiolipin synthase, EC 2.7.8.-
   2 Phosphatidylglycerol (dihexadecanoyl, n-C16:0) <=> cardiolipin (tetrahexadecanoyl, n-C16:0) + Glycerol  (cytosol)
   Genes: SAG0324_RS117055
   MetaNetX MNXR80553

19. stearoyl-cardiolipin synthase, EC 2.7.8.-
   2 Phosphatidylglycerol (dioctadecanoyl, n-C18:0) <=> cardiolipin (tetraoctadecanoyl, n-C18:0) + Glycerol  (cytosol)
   Genes: SAG0324_RS117055
   MetaNetX MNXR80555

20. anteisopentadecanoyl-cardiolipin synthase, EC 2.7.8.-
   2 Phosphatidylglycerol (12-methyl-tetradecanoyl, anteiso-C15) <=> cardiolipin (12-methyl-tetradecanoyl, anteiso-C15) + Glycerol  (cytosol)
   Genes: SAG0324_RS117055
   MetaNetX MNXR80560

21. anteisoheptadecanoyl-cardiolipin synthase, EC 2.7.8.-
   2 Phosphatidylglycerol (14-methyl-hexadecanoyl, anteiso-C17) <=> cardiolipin (14-methyl-hexadecanoyl, anteiso-C17) + Glycerol  (cytosol)
   Genes: SAG0324_RS117055
   MetaNetX MNXR80557

22. isotetradecanoyl-cardiolipin synthase, EC 2.7.8.-
   2 Phosphatidylglycerol (12-methyltridecanoyl, iso-C14) <=> cardiolipin (12-methyl-tridecanoyl, iso-C14) + Glycerol  (cytosol)
   Genes: SAG0324_RS117055
   MetaNetX MNXR80558

23. isopentadecanoyl-cardiolipin synthase, EC 2.7.8.-
   2 Phosphatidylglycerol (13-methyltetradecanoyl, iso-C15) <=> cardiolipin (13-methyl-tetradecanoyl, iso-C15) + Glycerol  (cytosol)
   Genes: SAG0324_RS117055
   MetaNetX MNXR80559

24. isohexadecanoyl-cardiolipin synthase, EC 2.7.8.-
   2 Phosphatidylglycerol (14-methylpentadecanoyl, iso-C16) <=> cardiolipin (14-methyl-pentadecanoyl, iso-C16) + Glycerol  (cytosol)
   Genes: SAG0324_RS117055
   MetaNetX MNXR80561

25. isoheptadecanoyl-cardiolipin synthase, EC 2.7.8.-
   2 Phosphatidylglycerol (15-methyl-hexadecanoyl, iso-C17) <=> cardiolipin (15-methyl-hexadecanoyl, iso-C17) + Glycerol  (cytosol)
   Genes: SAG0324_RS117055
   MetaNetX MNXR80556

26. Glycerol dehydrogenase, EC 1.1.1.6
   Glycerol + NAD+ => glycerone + H+ + NADH  (cytosol)
   Genes: (QOR44_RS01865 [WP_000862118.1] or SAG0324_RS119745 or SAG0324_RS121880 or QOR44_RS09470 [WP_000210838.1]) or (SAG0324_RS119745 or QOR44_RS01865 [WP_000862118.1] or QOR44_RS09470 [WP_000210838.1] or SAG0324_RS121880)
   MetaNetX MNXR69172

27. Glycerol Kinase, EC 2.7.1.30
   ATP + Glycerol => ADP + Glycerol 3-phosphate + H+  (cytosol)
   Genes: WP_000093530.1 or SAG0324_RS119460
   Rhea 21647; KEGG R00847; MetaNetX MNXR100348

28. glycerol-3-phosphate acyltransferase (C12:0), EC 2.3.1.15
   Dodecanoyl-ACP (n-C12:0ACP) + Glycerol 3-phosphate => 1-acyl-sn-glycerol 3-phosphate(2-) + acyl carrier protein  (cytosol)
   Genes: WP_001904545.1 or (SAG0324_RS116615 and SAG0324_RS115460)
   MetaNetX MNXR55513

29. 1-tetradecanoyl-sn-glycerol 3-phosphate O-acyltransferase (n-C12:0), EC 2.3.1.51
   1-acyl-sn-glycerol 3-phosphate(2-) + Dodecanoyl-ACP (n-C12:0ACP) => acyl carrier protein + 1,2-didodecanoyl-sn-glycerol 3-phosphate  (cytosol)
   Genes: SAG0324_RS118445
   MetaNetX MNXR68311

30. CDP-diacylglycerol synthetase (n-C12:0), EC 2.7.7.41
   CTP + H+ + 1,2-didodecanoyl-sn-glycerol 3-phosphate => CDP-1,2-didodecanoylglycerol + Diphosphate  (cytosol)
   Genes: SAG0324_RS121425 or WP_000664688.1
   MetaNetX MNXR68647

31. Phosphatidylglycerol synthase (n-C12:0), EC 2.7.8.5
   CDP-1,2-didodecanoylglycerol + Glycerol 3-phosphate => CMP + H+ + Phosphatidylglycerophosphate (didodecanoyl, n-C12:0)  (cytosol)
   Genes: WP_000239224.1 or SAG0324_RS116050 or SAG0324_RS117345
   MetaNetX MNXR69692

32. phosphatidylglycerol phosphate phosphatase (n-C14:0), EC 3.1.3.27
   H2O + Phosphatidylglycerophosphate (didodecanoyl, n-C12:0) => Phosphatidylglycerol (didodecanoyl, n-C12:0) + phosphate  (cytosol)
   Genes: SAG0324_RS120660
   MetaNetX MNXR69680

33. glycerol-3-phosphate acyltransferase (C14:0), EC 2.3.1.15
   Glycerol 3-phosphate + Myristoyl-ACP (n-C14:0ACP) => 1-tetradecanoyl-sn-glycerol 3-phosphate + acyl carrier protein  (cytosol)
   Genes: WP_001904545.1 or (SAG0324_RS116615 and SAG0324_RS115460)
   MetaNetX MNXR69065

34. 1-tetradecanoyl-sn-glycerol 3-phosphate O-acyltransferase (n-C14:0), EC 2.3.1.51
   1-tetradecanoyl-sn-glycerol 3-phosphate + Myristoyl-ACP (n-C14:0ACP) => acyl carrier protein + 1,2-ditetradecanoyl-sn-glycerol 3-phosphate  (cytosol)
   Genes: SAG0324_RS118445
   MetaNetX MNXR81582

35. glycerol-3-phosphate acyltransferase (C14:1), EC 2.3.1.15
   Glycerol 3-phosphate + cis-tetradec-7-enoyl-[acyl-carrier protein] (n-C14:1) => 1-tetradec-7-enoyl-sn-glycerol 3-phosphate + acyl carrier protein  (cytosol)
   Genes: WP_001904545.1 or (SAG0324_RS115460 and SAG0324_RS116615)
   MetaNetX MNXR69066

36. 1-tetradec-7-enoyl-sn-glycerol 3-phosphate O-acyltransferase (n-C14:1), EC 2.3.1.51
   1-tetradec-7-enoyl-sn-glycerol 3-phosphate + cis-tetradec-7-enoyl-[acyl-carrier protein] (n-C14:1) => acyl carrier protein + 1,2-ditetradec-7-enoyl-sn-glycerol 3-phosphate  (cytosol)
   Genes: SAG0324_RS118445
   MetaNetX MNXR68313

37. CDP-diacylglycerol synthetase (n-C14:1), EC 2.7.7.41
   CTP + H+ + 1,2-ditetradec-7-enoyl-sn-glycerol 3-phosphate => CDP-1,2-ditetradec-7-enoylglycerol + Diphosphate  (cytosol)
   Genes: SAG0324_RS121425 or WP_000664688.1
   MetaNetX MNXR68649

38. Phosphatidylglycerol synthase (n-C14:1), EC 2.7.8.5
   CDP-1,2-ditetradec-7-enoylglycerol + Glycerol 3-phosphate => CMP + H+ + Phosphatidylglycerophosphate (ditetradec-7-enoyl, n-C14:1)  (cytosol)
   Genes: WP_000239224.1 or SAG0324_RS117345 or SAG0324_RS116050
   MetaNetX MNXR69694

39. phosphatidylglycerol phosphate phosphatase (n-C14:1), EC 3.1.3.27
   H2O + Phosphatidylglycerophosphate (ditetradec-7-enoyl, n-C14:1) => Phosphatidylglycerol (ditetradec-7-enoyl, n-C14:1) + phosphate  (cytosol)
   Genes: SAG0324_RS120660
   MetaNetX MNXR94244

40. glycerol-3-phosphate acyltransferase (C16:0), EC 2.3.1.15
   Glycerol 3-phosphate + Palmitoyl-ACP (n-C16:0ACP) => 1-hexadecanoyl-sn-glycerol 3-phosphate + acyl carrier protein  (cytosol)
   Genes: WP_001904545.1 or (SAG0324_RS115460 and SAG0324_RS116615)
   MetaNetX MNXR69067

41. palmitoyl-1-acylglycerol-3-phosphate O-acyltransferase, EC 2.3.1.51
   1-hexadecanoyl-sn-glycerol 3-phosphate + Palmitoyl-CoA (n-C16:0CoA) => CoA + 1,2-dihexadecanoyl-sn-glycerol 3-phosphate  (cytosol)
   Genes: SAG0324_RS118445
   MetaNetX MNXR94332

42. CDP-diacylglycerol synthetase (n-C16:0), EC 2.7.7.41
   CTP + H+ + 1,2-dihexadecanoyl-sn-glycerol 3-phosphate => CDP-1,2-dihexadecanoylglycerol + Diphosphate  (cytosol)
   Genes: WP_000664688.1 or SAG0324_RS121425
   MetaNetX MNXR82153

43. Phosphatidylglycerol synthase (n-C16:0), EC 2.7.8.5
   CDP-1,2-dihexadecanoylglycerol + Glycerol 3-phosphate => CMP + H+ + Phosphatidylglycerophosphate (dihexadecanoyl, n-C16:0)  (cytosol)
   Genes: SAG0324_RS116050 or SAG0324_RS117345 or WP_000239224.1
   MetaNetX MNXR69695

44. phosphatidylglycerol phosphate phosphatase (n-C16:0), EC 3.1.3.27
   H2O + Phosphatidylglycerophosphate (dihexadecanoyl, n-C16:0) => Phosphatidylglycerol (dihexadecanoyl, n-C16:0) + phosphate  (cytosol)
   Genes: SAG0324_RS120660
   MetaNetX MNXR69683

45. 1-hexadecanoyl-sn-glycerol 3-phosphate O-acyltransferase (n-C16:0), EC 2.3.1.51
   1-hexadecanoyl-sn-glycerol 3-phosphate + Palmitoyl-ACP (n-C16:0ACP) => acyl carrier protein + 1,2-dihexadecanoyl-sn-glycerol 3-phosphate  (cytosol)
   Genes: SAG0324_RS118445
   MetaNetX MNXR81583

46. glycerol-3-phosphate acyltransferase (C16:1), EC 2.3.1.15
   Glycerol 3-phosphate + cis-hexadec-9-enoyl-[acyl-carrier protein] (n-C16:1) => 1-hexadec-9-enoyl-sn-glycerol 3-phosphate + acyl carrier protein  (cytosol)
   Genes: WP_001904545.1 or (SAG0324_RS116615 and SAG0324_RS115460)
   MetaNetX MNXR82925

47. 1-hexadec-7-enoyl-sn-glycerol 3-phosphate O-acyltransferase (n-C16:1), EC 2.3.1.51
   1-hexadec-9-enoyl-sn-glycerol 3-phosphate + cis-hexadec-9-enoyl-[acyl-carrier protein] (n-C16:1) => acyl carrier protein + 1,2-dihexadec-9-enoyl-sn-glycerol 3-phosphate  (cytosol)
   Genes: SAG0324_RS118445
   MetaNetX MNXR81585

48. CDP-diacylglycerol synthetase (n-C16:1), EC 2.7.7.41
   CTP + H+ + 1,2-dihexadec-9-enoyl-sn-glycerol 3-phosphate => CDP-1,2-dihexadec-9-enoylglycerol + Diphosphate  (cytosol)
   Genes: SAG0324_RS121425 or WP_000664688.1
   MetaNetX MNXR68652

49. Phosphatidylglycerol synthase (n-C16:1), EC 2.7.8.5
   CDP-1,2-dihexadec-9-enoylglycerol + Glycerol 3-phosphate => CMP + H+ + Phosphatidylglycerophosphate (dihexadec-9-enoyl, n-C16:1)  (cytosol)
   Genes: SAG0324_RS117345 or SAG0324_RS116050 or WP_000239224.1
   MetaNetX MNXR69697

50. phosphatidylglycerol phosphate phosphatase (n-C16:1), EC 3.1.3.27
   H2O + Phosphatidylglycerophosphate (dihexadec-9-enoyl, n-C16:1) => Phosphatidylglycerol (dihexadec-9-enoyl, n-C16:1) + phosphate  (cytosol)
   Genes: SAG0324_RS120660
   MetaNetX MNXR69685

51. glycerol-3-phosphate acyltransferase (C18:0), EC 2.3.1.15
   Glycerol 3-phosphate + Octadecanoyl-ACP (n-C18:0ACP) => 1-octadecanoyl-sn-glycerol 3-phosphate + acyl carrier protein  (cytosol)
   Genes: WP_001904545.1 or (SAG0324_RS116615 and SAG0324_RS115460)
   MetaNetX MNXR82926

52. stearoyl-1-acylglycerol-3-phosphate O-acyltransferase, EC 2.3.1.51
   1-octadecanoyl-sn-glycerol 3-phosphate + Stearoyl-CoA (n-C18:0CoA) => CoA + 1,2-dioctadecanoyl-sn-glycerol 3-phosphate  (cytosol)
   Genes: SAG0324_RS118445
   MetaNetX MNXR94334

53. CDP-diacylglycerol synthetase (n-C18:0), EC 2.7.7.41
   CTP + H+ + 1,2-dioctadecanoyl-sn-glycerol 3-phosphate => CDP-1,2-dioctadecanoylglycerol + Diphosphate  (cytosol)
   Genes: WP_000664688.1 or SAG0324_RS121425
   MetaNetX MNXR82154

54. Phosphatidylglycerol synthase (n-C18:0), EC 2.7.8.5
   CDP-1,2-dioctadecanoylglycerol + Glycerol 3-phosphate => CMP + H+ + Phosphatidylglycerophosphate (dioctadecanoyl, n-C18:0)  (cytosol)
   Genes: SAG0324_RS116050 or SAG0324_RS117345 or WP_000239224.1
   MetaNetX MNXR69698

55. phosphatidylglycerol phosphate phosphatase (n-C18:0), EC 3.1.3.27
   H2O + Phosphatidylglycerophosphate (dioctadecanoyl, n-C18:0) => Phosphatidylglycerol (dioctadecanoyl, n-C18:0) + phosphate  (cytosol)
   Genes: SAG0324_RS120660
   MetaNetX MNXR69686

56. Phosphatidylserine syntase (n-C18:0), EC 2.7.8.8
   CDP-1,2-dioctadecanoylglycerol + L-serine => CMP + H+ + phosphatidylserine (dioctadecanoyl, n-C18:0)  (cytosol)
   MetaNetX MNXR69817

57. Phosphatidylserine decarboxylase (n-C18:0), EC 4.1.1.65
   H+ + phosphatidylserine (dioctadecanoyl, n-C18:0) => CO2 + phosphatidylethanolamine (dioctadecanoyl, n-C18:0)  (cytosol)
   MetaNetX MNXR69806

58. Phosphatidate phosphatase (n-C18:0), EC 3.1.3.4
   H2O + 1,2-dioctadecanoyl-sn-glycerol 3-phosphate => 1,2-Diacyl-sn-glycerol (dioctadecanoyl, n-C18:0) + phosphate  (cytosol)
   MetaNetX MNXR94236

59. diacylglycerol kinase (n-C18:0), EC 2.7.1.107
   1,2-Diacyl-sn-glycerol (dioctadecanoyl, n-C18:0) + ATP => ADP + H+ + 1,2-dioctadecanoyl-sn-glycerol 3-phosphate  (cytosol)
   Genes: WP_000177414.1 or WP_000744297.1 or SAG0324_RS122310 or WP_000833760.1
   MetaNetX MNXR94183

60. 1-octadecanoyl-sn-glycerol 3-phosphate O-acyltransferase (n-C18:0), EC 2.3.1.51
   1-octadecanoyl-sn-glycerol 3-phosphate + Octadecanoyl-ACP (n-C18:0ACP) => acyl carrier protein + 1,2-dioctadecanoyl-sn-glycerol 3-phosphate  (cytosol)
   Genes: SAG0324_RS118445
   MetaNetX MNXR81586

61. glycerol-3-phosphate acyltransferase (C18:1), EC 2.3.1.15
   Glycerol 3-phosphate + cis-octadec-11-enoyl-[acyl-carrier protein] (n-C18:1) => 1-octadec-11-enoyl-sn-glycerol 3-phosphate + acyl carrier protein  (cytosol)
   Genes: WP_001904545.1 or (SAG0324_RS116615 and SAG0324_RS115460)
   MetaNetX MNXR82928

62. 1-octadec-7-enoyl-sn-glycerol 3-phosphate O-acyltransferase (n-C18:1), EC 2.3.1.51
   1-octadec-11-enoyl-sn-glycerol 3-phosphate + cis-octadec-11-enoyl-[acyl-carrier protein] (n-C18:1) => acyl carrier protein + 1,2-dioctadec-11-enoyl-sn-glycerol 3-phosphate  (cytosol)
   Genes: SAG0324_RS118445
   MetaNetX MNXR81588

63. CDP-diacylglycerol synthetase (n-C18:1), EC 2.7.7.41
   CTP + H+ + 1,2-dioctadec-11-enoyl-sn-glycerol 3-phosphate => CDP-1,2-dioctadec-11-enoylglycerol + Diphosphate  (cytosol)
   Genes: WP_000664688.1 or SAG0324_RS121425
   MetaNetX MNXR68654

64. Phosphatidylglycerol synthase (n-C18:1), EC 2.7.8.5
   CDP-1,2-dioctadec-11-enoylglycerol + Glycerol 3-phosphate => CMP + H+ + Phosphatidylglycerophosphate (dioctadec-11-enoyl, n-C18:1)  (cytosol)
   Genes: WP_000239224.1 or SAG0324_RS116050 or SAG0324_RS117345
   MetaNetX MNXR69699

65. phosphatidylglycerol phosphate phosphatase (n-C18:1), EC 3.1.3.27
   H2O + Phosphatidylglycerophosphate (dioctadec-11-enoyl, n-C18:1) => Phosphatidylglycerol (dioctadec-11-enoyl, n-C18:1) + phosphate  (cytosol)
   Genes: SAG0324_RS120660
   MetaNetX MNXR69687

66. anteisopentadecanoyl-glycerol-3-phosphate O-acyltransferase, EC 2.3.1.15
   fa4coa,Anteiso-C15:0 CoA Anteisopentadecanoyl-CoA + Glycerol 3-phosphate + H+ => 1-anteisopentadecanoyl-sn-glycerol 3-phosphate (12-methyl-tetradecanoyl, anteiso-C15) + CoA  (cytosol)
   Genes: WP_001904545.1 or (SAG0324_RS116615 and SAG0324_RS115460)
   MetaNetX MNXR28666

67. anteisopentadecanoyl-1-acylglycerol-3-phosphate O-acyltransferase, EC 2.3.1.51
   1-anteisopentadecanoyl-sn-glycerol 3-phosphate (12-methyl-tetradecanoyl, anteiso-C15) + fa4coa,Anteiso-C15:0 CoA Anteisopentadecanoyl-CoA => CoA + H+ + 1,2-dianteisopentadecanoyl-sn-glycerol 3-phosphate (12-methyl-tetradecanoyl, anteiso-C15)  (cytosol)
   Genes: SAG0324_RS118445
   MetaNetX MNXR28675

68. anteisopentadecanoyl-phosphatidate cytidylyltransferase, EC 2.7.7.41
   CTP + H+ + 1,2-dianteisopentadecanoyl-sn-glycerol 3-phosphate (12-methyl-tetradecanoyl, anteiso-C15) => CDP-1,2-dianteisopentadecanoylglycerol (12-methyl-tetradecanoyl, anteiso-C15) + Diphosphate  (cytosol)
   Genes: WP_000664688.1 or SAG0324_RS121425
   MetaNetX MNXR80505

69. anteisopentadecanoyl-CDPdiacylglycerolsn-glycerol-3-phosphate 3-phosphatidyltransferase, EC 2.7.8.5
   CDP-1,2-dianteisopentadecanoylglycerol (12-methyl-tetradecanoyl, anteiso-C15) + Glycerol 3-phosphate => CMP + H+ + Phosphatidylglycerophosphate (12-methyl-tetradecanoyl, anteiso-C15)  (cytosol)
   Genes: WP_000239224.1 or SAG0324_RS116050 or SAG0324_RS117345
   MetaNetX MNXR28720

70. anteisopentadecanoyl-Phosphatidylglycerophosphate phosphohydrolase, EC 3.1.3.27
   H2O + Phosphatidylglycerophosphate (12-methyl-tetradecanoyl, anteiso-C15) => Phosphatidylglycerol (12-methyl-tetradecanoyl, anteiso-C15) + phosphate  (cytosol)
   Genes: SAG0324_RS120660
   MetaNetX MNXR28726

71. anteisoheptadecanoyl-glycerol-3-phosphate O-acyltransferase, EC 2.3.1.15
   fa12coa,Anteiso-C17:0 CoA Anteisoheptadecanoyl-CoA + Glycerol 3-phosphate => 1-anteisoheptadecanoyl-sn-glycerol 3-phosphate (14-methyl-hexadecanoyl, anteiso-C17) + CoA  (cytosol)
   Genes: WP_001904545.1 or (SAG0324_RS116615 and SAG0324_RS115460)
   MetaNetX MNXR28663

72. anteisoheptadecanoyl-1-acylglycerol-3-phosphate O-acyltransferase, EC 2.3.1.51
   1-anteisoheptadecanoyl-sn-glycerol 3-phosphate (14-methyl-hexadecanoyl, anteiso-C17) + fa12coa,Anteiso-C17:0 CoA Anteisoheptadecanoyl-CoA => CoA + 1,2-dianteisoheptadecanoyl-sn-glycerol 3-phosphate (14-methyl-hexadecanoyl, anteiso-C17)  (cytosol)
   Genes: SAG0324_RS118445
   MetaNetX MNXR28671

73. anteisoheptadecanoyl-phosphatidate cytidylyltransferase, EC 2.7.7.41
   CTP + H+ + 1,2-dianteisoheptadecanoyl-sn-glycerol 3-phosphate (14-methyl-hexadecanoyl, anteiso-C17) => CDP-1,2-dianteisoheptadecanoylglycerol (14-methyl-hexadecanoyl, anteiso-C17) + Diphosphate  (cytosol)
   Genes: SAG0324_RS121425 or WP_000664688.1
   MetaNetX MNXR80502

74. anteisoheptadecanoyl-CDPdiacylglycerolsn-glycerol-3-phosphate 3-phosphatidyltransferase, EC 2.7.8.5
   CDP-1,2-dianteisoheptadecanoylglycerol (14-methyl-hexadecanoyl, anteiso-C17) + Glycerol 3-phosphate => CMP + H+ + Phosphatidylglycerophosphate (14-methyl-hexadecanoyl, anteiso-C17)  (cytosol)
   Genes: WP_000239224.1 or SAG0324_RS117345 or SAG0324_RS116050
   MetaNetX MNXR28717

75. anteisoheptadecanoyl-Phosphatidylglycerophosphate phosphohydrolase, EC 3.1.3.27
   H2O + Phosphatidylglycerophosphate (14-methyl-hexadecanoyl, anteiso-C17) => Phosphatidylglycerol (14-methyl-hexadecanoyl, anteiso-C17) + phosphate  (cytosol)
   Genes: SAG0324_RS120660
   MetaNetX MNXR28723

76. anteisoheptadecanoyl-CDPdiacylglycerol-serine O-phosphatidyltransferase, EC 2.7.8.8
   CDP-1,2-dianteisoheptadecanoylglycerol (14-methyl-hexadecanoyl, anteiso-C17) + L-serine => CMP + H+ + Phosphatidylserine (14-methyl-hexadecanoyl, anteiso-C17)  (cytosol)
   MetaNetX MNXR28684

77. anteisoheptadecanoyl-phosphatidylserine decarboxylase, EC 4.1.1.65
   H+ + Phosphatidylserine (14-methyl-hexadecanoyl, anteiso-C17) => CO2 + Phosphatidylethanolamine (14-methyl-hexadecanoyl, anteiso-C17)  (cytosol)
   MetaNetX MNXR28690

78. anteisoheptadecanoyl-phosphatidic acid phosphatase, EC 3.1.3.4
   H2O + 1,2-dianteisoheptadecanoyl-sn-glycerol 3-phosphate (14-methyl-hexadecanoyl, anteiso-C17) => 1,2-Dianteisoheptadecanoyl-sn-glycerol + phosphate  (cytosol)
   MetaNetX MNXR28696

79. anteisoheptadecanoyl-UDP-glucosyltransferase (monoglucosyl)
   1,2-Dianteisoheptadecanoyl-sn-glycerol + UDPglucose <=> H+ + Monoglucosyl-1,2 dianteisoheptadecanoylglycerol + UDP  (cytosol)
   MetaNetX MNXR80529

80. anteisoheptadecanoyl-UDP-glucosyltransferase (diglucosyl)
   Monoglucosyl-1,2 dianteisoheptadecanoylglycerol + UDPglucose <=> Diglucosyl-1,2 dianteisoheptadecanoylglycerol + H+ + UDP  (cytosol)
   MetaNetX MNXR80520

81. anteisoheptadecanoyl-Diacylglycerol kinase, EC 2.7.1.107
   1,2-Dianteisoheptadecanoyl-sn-glycerol + ATP => ADP + H+ + 1,2-dianteisoheptadecanoyl-sn-glycerol 3-phosphate (14-methyl-hexadecanoyl, anteiso-C17)  (cytosol)
   Genes: WP_000744297.1 or WP_000177414.1 or WP_000833760.1 or SAG0324_RS122310
   MetaNetX MNXR28711

82. isotetradecanoyl-glycerol-3-phosphate O-acyltransferase, EC 2.3.1.15
   Glycerol 3-phosphate + H+ + fa1coa,Iso-C14:0 CoA Isotetradecanoyl-CoA => 1-isotetradecanoyl-sn-glycerol 3-phosphate (12-methyl-tridecanoyl, iso-C14) + CoA  (cytosol)
   Genes: WP_001904545.1 or (SAG0324_RS116615 and SAG0324_RS115460)
   MetaNetX MNXR28664

83. isotetradecanoyl-1-acylglycerol-3-phosphate O-acyltransferase, EC 2.3.1.51
   1-isotetradecanoyl-sn-glycerol 3-phosphate (12-methyl-tridecanoyl, iso-C14) + fa1coa,Iso-C14:0 CoA Isotetradecanoyl-CoA => CoA + H+ + 1,2-diisotetradecanoyl-sn-glycerol 3-phosphate (12-methyl-tridecanoyl, iso-C14)  (cytosol)
   Genes: SAG0324_RS118445
   MetaNetX MNXR28673

84. isotetradecanoyl-phosphatidate cytidylyltransferase, EC 2.7.7.41
   CTP + H+ + 1,2-diisotetradecanoyl-sn-glycerol 3-phosphate (12-methyl-tridecanoyl, iso-C14) => CDP-1,2-diisotetradecanoylglycerol (12-methyl-tridecanoyl, iso-C14) + Diphosphate  (cytosol)
   Genes: SAG0324_RS121425 or WP_000664688.1
   MetaNetX MNXR80503

85. isotetradecanoyl-CDPdiacylglycerolsn-glycerol-3-phosphate 3-phosphatidyltransferase, EC 2.7.8.5
   CDP-1,2-diisotetradecanoylglycerol (12-methyl-tridecanoyl, iso-C14) + Glycerol 3-phosphate => CMP + H+ + Phosphatidylglycerophosphate (12-methyltridecanoyl, iso-C14)  (cytosol)
   Genes: WP_000239224.1 or SAG0324_RS117345 or SAG0324_RS116050
   MetaNetX MNXR28718

86. isotetradecanoyl-Phosphatidylglycerophosphate phosphohydrolase, EC 3.1.3.27
   H2O + Phosphatidylglycerophosphate (12-methyltridecanoyl, iso-C14) => Phosphatidylglycerol (12-methyltridecanoyl, iso-C14) + phosphate  (cytosol)
   Genes: SAG0324_RS120660
   MetaNetX MNXR28724

87. isopentadecanoyl-glycerol-3-phosphate O-acyltransferase, EC 2.3.1.15
   Glycerol 3-phosphate + H+ + fa3coa,Iso-C15:0 CoA Isopentadecanoyl-CoA => 1-isopentadecanoyl-sn-glycerol 3-phosphate (13-methyl-tetradecanoyl, iso-C15) + CoA  (cytosol)
   Genes: WP_001904545.1 or (SAG0324_RS116615 and SAG0324_RS115460)
   MetaNetX MNXR28665

88. isopentadecanoyl-1-acylglycerol-3-phosphate O-acyltransferase, EC 2.3.1.51
   1-isopentadecanoyl-sn-glycerol 3-phosphate (13-methyl-tetradecanoyl, iso-C15) + fa3coa,Iso-C15:0 CoA Isopentadecanoyl-CoA => CoA + H+ + 1,2-diisopentadecanoyl-sn-glycerol 3-phosphate (13-methyl-tetradecanoyl, iso-C15)  (cytosol)
   Genes: SAG0324_RS118445
   MetaNetX MNXR28674

89. isopentadecanoyl-phosphatidate cytidylyltransferase, EC 2.7.7.41
   CTP + H+ + 1,2-diisopentadecanoyl-sn-glycerol 3-phosphate (13-methyl-tetradecanoyl, iso-C15) => CDP-1,2-diisopentadecanoylglycerol (13-methyl-tetradecanoyl, iso-C15) + Diphosphate  (cytosol)
   Genes: WP_000664688.1 or SAG0324_RS121425
   MetaNetX MNXR80504

90. isopentadecanoyl-CDPdiacylglycerolsn-glycerol-3-phosphate 3-phosphatidyltransferase, EC 2.7.8.5
   CDP-1,2-diisopentadecanoylglycerol (13-methyl-tetradecanoyl, iso-C15) + Glycerol 3-phosphate => CMP + H+ + Phosphatidylglycerophosphate (13-methyltetradecanoyl, iso-C15)  (cytosol)
   Genes: WP_000239224.1 or SAG0324_RS116050 or SAG0324_RS117345
   MetaNetX MNXR28719

91. isopentadecanoyl-Phosphatidylglycerophosphate phosphohydrolase, EC 3.1.3.27
   H2O + Phosphatidylglycerophosphate (13-methyltetradecanoyl, iso-C15) => Phosphatidylglycerol (13-methyltetradecanoyl, iso-C15) + phosphate  (cytosol)
   Genes: SAG0324_RS120660
   MetaNetX MNXR28725

92. isohexadecanoyl-glycerol-3-phosphate O-acyltransferase, EC 2.3.1.15
   Glycerol 3-phosphate + H+ + fa6coa,Iso-C16:0 CoA Isohexadecanoyl-CoA => 1-isohexadecanoyl-sn-glycerol 3-phosphate (14-methyl-pentadecanoyl, iso-C16) + CoA  (cytosol)
   Genes: WP_001904545.1 or (SAG0324_RS116615 and SAG0324_RS115460)
   MetaNetX MNXR28667

93. isohexadecanoyl-1-acylglycerol-3-phosphate O-acyltransferase, EC 2.3.1.51
   1-isohexadecanoyl-sn-glycerol 3-phosphate (14-methyl-pentadecanoyl, iso-C16) + fa6coa,Iso-C16:0 CoA Isohexadecanoyl-CoA => CoA + H+ + 1,2-diisohexadecanoyl-sn-glycerol 3-phosphate (14-methyl-pentadecanoyl, iso-C16)  (cytosol)
   Genes: SAG0324_RS118445
   MetaNetX MNXR28676

94. isohexadecanoyl-phosphatidate cytidylyltransferase, EC 2.7.7.41
   CTP + H+ + 1,2-diisohexadecanoyl-sn-glycerol 3-phosphate (14-methyl-pentadecanoyl, iso-C16) => CDP-1,2-diisohexadecanoylglycerol (14-methyl-pentadecanoyl, iso-C16) + Diphosphate  (cytosol)
   Genes: WP_000664688.1 or SAG0324_RS121425
   MetaNetX MNXR80506

95. isohexadecanoyl-CDPdiacylglycerolsn-glycerol-3-phosphate 3-phosphatidyltransferase, EC 2.7.8.5
   CDP-1,2-diisohexadecanoylglycerol (14-methyl-pentadecanoyl, iso-C16) + Glycerol 3-phosphate => CMP + H+ + Phosphatidylglycerophosphate (14-methylpentadecanoyl, iso-C16)  (cytosol)
   Genes: WP_000239224.1 or SAG0324_RS116050 or SAG0324_RS117345
   MetaNetX MNXR28721

96. isohexadecanoyl-Phosphatidylglycerophosphate phosphohydrolase, EC 3.1.3.27
   H2O + Phosphatidylglycerophosphate (14-methylpentadecanoyl, iso-C16) => Phosphatidylglycerol (14-methylpentadecanoyl, iso-C16) + phosphate  (cytosol)
   Genes: SAG0324_RS120660
   MetaNetX MNXR28727

97. isoheptadecanoyl-glycerol-3-phosphate O-acyltransferase, EC 2.3.1.15
   Glycerol 3-phosphate + fa11coa, Iso-C17:0 CoA Isoheptadecanoyl-CoA => 1-isoheptadecanoyl-sn-glycerol 3-phosphate (15-methyl-hexadecanoyl, iso-C17) + CoA  (cytosol)
   Genes: WP_001904545.1 or (SAG0324_RS115460 and SAG0324_RS116615)
   MetaNetX MNXR28662

98. isoheptadecanoyl-1-acylglycerol-3-phosphate O-acyltransferase, EC 2.3.1.51
   1-isoheptadecanoyl-sn-glycerol 3-phosphate (15-methyl-hexadecanoyl, iso-C17) + fa11coa, Iso-C17:0 CoA Isoheptadecanoyl-CoA => CoA + 1,2-diisoheptadecanoyl-sn-glycerol 3-phosphate (15-methyl-hexadecanoyl, iso-C17)  (cytosol)
   Genes: SAG0324_RS118445
   MetaNetX MNXR28672

99. isoheptadecanoyl-phosphatidate cytidylyltransferase, EC 2.7.7.41
   CTP + H+ + 1,2-diisoheptadecanoyl-sn-glycerol 3-phosphate (15-methyl-hexadecanoyl, iso-C17) => CDP-1,2-diisoheptadecanoylglycerol (15-methyl-hexadecanoyl, iso-C17) + Diphosphate  (cytosol)
   Genes: SAG0324_RS121425 or WP_000664688.1
   MetaNetX MNXR80501

100. isoheptadecanoyl-CDPdiacylglycerolsn-glycerol-3-phosphate 3-phosphatidyltransferase, EC 2.7.8.5
   CDP-1,2-diisoheptadecanoylglycerol (15-methyl-hexadecanoyl, iso-C17) + Glycerol 3-phosphate => CMP + H+ + Phosphatidylglycerophosphate (15-methyl-hexadecanoyl, iso-C17)  (cytosol)
   Genes: WP_000239224.1 or SAG0324_RS117345 or SAG0324_RS116050
   MetaNetX MNXR28716

101. isoheptadecanoyl-Phosphatidylglycerophosphate phosphohydrolase, EC 3.1.3.27
   H2O + Phosphatidylglycerophosphate (15-methyl-hexadecanoyl, iso-C17) => Phosphatidylglycerol (15-methyl-hexadecanoyl, iso-C17) + phosphate  (cytosol)
   Genes: SAG0324_RS120660
   MetaNetX MNXR28722

102. isoheptadecanoyl-CDPdiacylglycerol-serine O-phosphatidyltransferase, EC 2.7.8.8
   CDP-1,2-diisoheptadecanoylglycerol (15-methyl-hexadecanoyl, iso-C17) + L-serine => CMP + H+ + Phosphatidylserine (15-methyl-hexadecanoyl, iso-C17)  (cytosol)
   MetaNetX MNXR28683

103. isoheptadecanoyl-phosphatidylserine decarboxylase, EC 4.1.1.65
   H+ + Phosphatidylserine (15-methyl-hexadecanoyl, iso-C17) => CO2 + Phosphatidylethanolamine (15-methyl-hexadecanoyl, iso-C17)  (cytosol)
   MetaNetX MNXR28689

104. isoheptadecanoyl-phosphatidic acid phosphatase, EC 3.1.3.4
   H2O + 1,2-diisoheptadecanoyl-sn-glycerol 3-phosphate (15-methyl-hexadecanoyl, iso-C17) => 1,2-Diisoheptadecanoyl-sn-glycerol + phosphate  (cytosol)
   MetaNetX MNXR28695

105. isoheptadecanoyl-Diacylglycerol kinase, EC 2.7.1.107
   1,2-Diisoheptadecanoyl-sn-glycerol + ATP => ADP + H+ + 1,2-diisoheptadecanoyl-sn-glycerol 3-phosphate (15-methyl-hexadecanoyl, iso-C17)  (cytosol)
   Genes: WP_000744297.1 or WP_000177414.1 or WP_000833760.1 or SAG0324_RS122310
   MetaNetX MNXR28710

106. glycerol-3-phosphate cytidylyltransferase, EC 2.7.7.39
   CTP + Glycerol 3-phosphate + H+ => CDPglycerol + Diphosphate  (cytosol)
   MetaNetX MNXR99874

107. Glycerol-3-Phosphate Dehydrogenase (NAD), EC 1.1.1.94
   Glycerol 3-phosphate + NAD+ <=> Dihydroxyacetone phosphate + H+ + NADH  (cytosol)
   Genes: SAG0324_RS119055 or SAG0324_RS119055
   MetaNetX MNXR2438

108. Alkaline Phosphatase, EC 3.1.3.1
   Dihydroxyacetone phosphate + H2O => glycerone + phosphate  (cytosol)
   Genes: WP_000721267.1
   MetaNetX MNXR662

109. glycerol-3-phosphate dehydrogenase (NADP), EC 1.1.1.94
   Glycerol 3-phosphate + NADP+ => Dihydroxyacetone phosphate + H+ + NADPH  (cytosol)
   Genes: SAG0324_RS119055 or SAG0324_RS119055
   Rhea 11099; KEGG R00844; MetaNetX MNXR99877

110. glycerol 3 phosphate oxidase, EC 1.1.3.21
   Glycerol 3-phosphate + O2 => Dihydroxyacetone phosphate + Hydrogen peroxide  (cytosol)
   Genes: SAG0324_RS119465 or WP_000396087.1
   MetaNetX MNXR14674

111. CTP:D-fructose-6-phosphate 1-phosphotransferase
   CTP + D-Fructose 6-phosphate <=> CDP + D-Fructose 1,6-bisphosphate + H+  (cytosol)
   Genes: SAG0324_RS121255

112. diacylglycerol kinase (n-C12:0), EC 2.7.1.107
   1,2-Diacyl-sn-glycerol (didodecanoyl, n-C12:0) + ATP => ADP + H+ + 1,2-didodecanoyl-sn-glycerol 3-phosphate  (cytosol)
   Genes: SAG0324_RS122310 or WP_000833760.1 or WP_000177414.1 or WP_000744297.1
   MetaNetX MNXR94179

113. diacylglycerol kinase (n-C14:0), EC 2.7.1.107
   1,2-Diacyl-sn-glycerol (ditetradecanoyl, n-C14:0) + ATP => ADP + H+ + 1,2-ditetradecanoyl-sn-glycerol 3-phosphate  (cytosol)
   Genes: SAG0324_RS122310 or WP_000833760.1 or WP_000177414.1 or WP_000744297.1
   MetaNetX MNXR94180

114. diacylglycerol kinase (n-C14:1), EC 2.7.1.107
   1,2-Diacyl-sn-glycerol (ditetradec-7-enoyl, n-C14:1) + ATP => ADP + H+ + 1,2-ditetradec-7-enoyl-sn-glycerol 3-phosphate  (cytosol)
   Genes: SAG0324_RS122310 or WP_000833760.1 or WP_000177414.1 or WP_000744297.1
   MetaNetX MNXR94181

115. diacylglycerol kinase (n-C16:0), EC 2.7.1.107
   1,2-Diacyl-sn-glycerol (dihexadecanoyl, n-C16:0) + ATP => ADP + H+ + 1,2-dihexadecanoyl-sn-glycerol 3-phosphate  (cytosol)
   Genes: WP_000177414.1 or WP_000744297.1 or SAG0324_RS122310 or WP_000833760.1
   MetaNetX MNXR82117

116. diacylglycerol kinase (n-C16:1), EC 2.7.1.107
   1,2-Diacyl-sn-glycerol (dihexadec-9-enoyl, n-C16:1) + ATP => ADP + H+ + 1,2-dihexadec-9-enoyl-sn-glycerol 3-phosphate  (cytosol)
   Genes: WP_000833760.1 or SAG0324_RS122310 or WP_000744297.1 or WP_000177414.1
   MetaNetX MNXR94182

117. diacylglycerol kinase (n-C18:1), EC 2.7.1.107
   1,2-Diacyl-sn-glycerol (dioctadec-11-enoyl, n-C18:1) + ATP => ADP + H+ + 1,2-dioctadec-11-enoyl-sn-glycerol 3-phosphate  (cytosol)
   Genes: WP_000177414.1 or WP_000744297.1 or SAG0324_RS122310 or WP_000833760.1
   MetaNetX MNXR94184

118. Ethanolamine-Phosphate Cytidylyltransferase, EC 2.7.7.14
   (2-Aminoethyl)phosphonate + CTP + H+ => CMP-2-aminoethylphosphonate + Diphosphate  (cytosol)
   Genes: SAG0324_RS120415

119. Glycerophosphodiester Phosphodiesterase (Glycerophosphocholine), EC 3.1.4.2, 3.1.4.46
   sn-Glycero-3-phosphocholine + H2O => Choline + Glycerol 3-phosphate + H+  (cytosol)
   Genes: SAG0324_RS117580 or WP_000942613.1
   Rhea 16064; KEGG R01030; MetaNetX MNXR100410

120. Choline dehydrogenase (NADP)
   Choline + NADP+ <=> betaine aldehyde + H+ + NADPH  (cytosol)
   Genes: QOR44_RS07990 [WP_001200719.1] or SAG0324_RS115620 or SAG0324_RS115615

121. Choline Kinase, EC 2.7.1.32
   ATP + Choline => ADP + choline phosphate(1-) + H+  (cytosol)
   Genes: SAG0324_RS112645 or WP_000659719.1
   Rhea 12840; KEGG R01021; MetaNetX MNXR96702

122. Glycerophosphodiester phosphodiesterase (Glycerophosphoethanolamine), EC 3.1.4.46
   sn-Glycero-3-phosphoethanolamine + H2O => Ethanolamine + Glycerol 3-phosphate + H+  (cytosol)
   Genes: WP_000942613.1 or SAG0324_RS117580
   MetaNetX MNXR2803

123. Glycerophosphodiester phosphodiesterase (Glycerophosphoglycerol), EC 3.1.4.46
   Glycerophosphoglycerol + H2O => Glycerol 3-phosphate + Glycerol + H+  (cytosol)
   Genes: SAG0324_RS117580 or WP_000942613.1
   MetaNetX MNXR69183

124. anteisopentadecanoyl-Diacylglycerol kinase, EC 2.7.1.107
   1,2-Dianteisopentadecanoyl-sn-glycerol + ATP => ADP + H+ + 1,2-dianteisopentadecanoyl-sn-glycerol 3-phosphate (12-methyl-tetradecanoyl, anteiso-C15)  (cytosol)
   Genes: WP_000833760.1 or SAG0324_RS122310 or WP_000744297.1 or WP_000177414.1
   MetaNetX MNXR28714

125. isohexadecanoyl-Diacylglycerol kinase, EC 2.7.1.107
   1,2-Diisohexadecanoyl-sn-glycerol + ATP => ADP + H+ + 1,2-diisohexadecanoyl-sn-glycerol 3-phosphate (14-methyl-pentadecanoyl, iso-C16)  (cytosol)
   Genes: WP_000177414.1 or WP_000744297.1 or SAG0324_RS122310 or WP_000833760.1
   MetaNetX MNXR28715

126. isopentadecanoyl-Diacylglycerol kinase, EC 2.7.1.107
   1,2-Diisopentadecanoyl-sn-glycerol + ATP => ADP + H+ + 1,2-diisopentadecanoyl-sn-glycerol 3-phosphate (13-methyl-tetradecanoyl, iso-C15)  (cytosol)
   Genes: SAG0324_RS122310 or WP_000833760.1 or WP_000177414.1 or WP_000744297.1
   MetaNetX MNXR28713

127. isotetradecanoyl-Diacylglycerol kinase, EC 2.7.1.107
   1,2-Diisotetradecanoyl-sn-glycerol + ATP => ADP + H+ + 1,2-diisotetradecanoyl-sn-glycerol 3-phosphate (12-methyl-tridecanoyl, iso-C14)  (cytosol)
   Genes: WP_000833760.1 or SAG0324_RS122310 or WP_000744297.1 or WP_000177414.1
   MetaNetX MNXR28712

128. Lysolecithin 2,3-acylmutase
   2-Acyl-Sn-Glycero-3-Phosphocholine <=> lysophosphatidylcholine  (cytosol)
   Genes: SAG0324_RS118960 or WP_000521430.1

129. CTP:N-methylethanolamine-phosphate cytidylyltransferase
   N-methylethanolaminium phosphate(1-) + CTP + H+ <=> CDP-N-methylethanolamine + Diphosphate  (cytosol)
   Genes: WP_001865311.1 or SAG0324_RS112195

130. Phosphoethanolamine Cytidyltransferase, EC 2.7.7.14
   CTP + O-phosphonatoethanaminium(1-) + H+ => CDP-ethanolamine(1-) + Diphosphate  (cytosol)
   Genes: SAG0324_RS120415
   Rhea 24595; KEGG R02038; MetaNetX MNXR102498

131. Alkyl Acylglycerol Phosphoethanolamine Transferase
   1-alkyl 2-acylglycerol + CDP-ethanolamine(1-) + H+ => 1-alkyl 2-acylglycerol 3-phosphoethanolamine + CMP + H2O  (cytosol)
   Genes: WP_000480024.1 or SAG0324_RS119535

Subsystem: Glycerophospholipid metabolism